Escherichia_coli_str_K_12_substr_MG1655.mat&Lactobacillus_plantarum_JDM1.mat (Aruldoss-Immanuel/Community_model): Citric acid cycle
Organism: Escherichia coli
33 reactions and 39 genes.

1. Aconitase
   Citrate <=> Isocitrate  (unknownCompartment1)
   Genes: 511145.12.peg.120_org1 or 511145.12.peg.1327_org1

2. aconitase (half-reaction B, Isocitrate hydro-lyase)
   cis-Aconitate + H2O <=> Isocitrate  (unknownCompartment1)
   Genes: 511145.12.peg.120_org1 or 511145.12.peg.1327_org1

3. Isocitrate Dehydrogenase (NADP)
   Isocitrate + NADP+ => 2-Oxoglutarate + CO2 + NADPH  (unknownCompartment1)
   Genes: 511145.12.peg.1183_org1

4. 2-oxoglutarate dehydrogenase
   2-Oxoglutarate + H+ + Thiamine diphosphate => 3-Carboxy-1-hydroxypropyl-ThPP + CO2  (unknownCompartment1)
   Genes: 511145.12.peg.756_org1

5. 3-Carboxy-1-hydroxypropyl-ThPP:lipoamide
   3-Carboxy-1-hydroxypropyl-ThPP + lipoamide <=> S-Succinyldihydrolipoamide + Thiamine diphosphate  (unknownCompartment1)
   Genes: 511145.12.peg.756_org1

6. Isocitrate lyase
   Isocitrate => glyoxylate + Succinate  (unknownCompartment1)
   Genes: 511145.12.peg.4127_org1

7. succinate dehydrogenase
   FAD + Succinate <=> FADH2 + Fumarate  (unknownCompartment1)

8. fumarate reductase
   Fumarate + Menaquinol 8 => Menaquinone 8 + Succinate  (unknownCompartment1)
   Genes: 511145.12.peg.4285_org1 and 511145.12.peg.4286_org1 and 511145.12.peg.4287_org1 and 511145.12.peg.4288_org1 and 511145.12.peg.751_org1 and 511145.12.peg.752_org1 and 511145.12.peg.753_org1 and 511145.12.peg.754_org1

9. Malate dehydrogenase (menaquinone 8 as acceptor)
   (S)-malate(2-) + Menaquinone 8 => Menaquinol 8 + Oxaloacetate  (unknownCompartment1)
   Genes: 511145.12.peg.2299_org1

10. Malate Dehydrogenase
   (S)-malate(2-) + NAD+ <=> H+ + NADH + Oxaloacetate  (unknownCompartment1)
   Genes: 511145.12.peg.3333_org1 or 511145.12.peg.828_org1

11. Oxaloacetate synthase, reversible
   Citrate + CoA + H+ <=> Acetyl-CoA + H2O + Oxaloacetate  (unknownCompartment1)
   Genes: 511145.12.peg.750_org1

12. phosphoenolpyruvate carboxykinase
   ATP + Oxaloacetate => ADP + CO2 + Phosphoenolpyruvate  (unknownCompartment1)

13. succinate dehydrogenase (irreversible) (menaquinone8)
   Menaquinone 8 + Succinate => Fumarate + Menaquinol 8  (unknownCompartment1)
   Genes: (511145.12.peg.4285_org1 and 511145.12.peg.4286_org1 and 511145.12.peg.4287_org1 and 511145.12.peg.4288_org1) or (511145.12.peg.751_org1 and 511145.12.peg.752_org1 and 511145.12.peg.753_org1 and 511145.12.peg.754_org1)

14. fumarate reductase
   2-Demethylmenaquinol 8 + Fumarate => 2-Demethylmenaquinone 8 + Succinate  (unknownCompartment1)
   Genes: 511145.12.peg.4285_org1 and 511145.12.peg.4286_org1 and 511145.12.peg.4287_org1 and 511145.12.peg.4288_org1 and 511145.12.peg.751_org1 and 511145.12.peg.752_org1 and 511145.12.peg.753_org1 and 511145.12.peg.754_org1

15. succinate dehydrogenase (irreversible)
   Ubiquinone-8 + Succinate => Fumarate + Ubiquinol-8  (unknownCompartment1)
   Genes: (511145.12.peg.4285_org1 and 511145.12.peg.4286_org1 and 511145.12.peg.4287_org1 and 511145.12.peg.4288_org1) or (511145.12.peg.751_org1 and 511145.12.peg.752_org1 and 511145.12.peg.753_org1 and 511145.12.peg.754_org1)

16. fumarate reductase
   Fumarate + Ubiquinol-8 => Ubiquinone-8 + Succinate  (unknownCompartment1)

17. succinyl-CoA synthetase (ADP-forming)
   ATP + CoA + Succinate <=> ADP + phosphate + Succinyl-CoA  (unknownCompartment1)
   Genes: 511145.12.peg.758_org1 and 511145.12.peg.759_org1

18. succinyl-CoA:enzyme N6-(dihydrolipoyl)lysine S-succinyltransferase, irreversible
   dihydrolipoamide + Succinyl-CoA => S-Succinyldihydrolipoamide + CoA  (unknownCompartment1)
   Genes: 511145.12.peg.757_org1

19. Fumarase
   Fumarate + H2O <=> (S)-malate(2-)  (unknownCompartment1)
   Genes: 511145.12.peg.1682_org1 or 511145.12.peg.1683_org1 or 511145.12.peg.4253_org1

20. (S)-Malate:FAD oxidoreductase, irreversible
   FAD + (S)-malate(2-) => FADH2 + Oxaloacetate  (unknownCompartment1)
   Genes: 511145.12.peg.2299_org1

21. Malate dehydrogenase (ubiquinone 8 as acceptor)
   (S)-malate(2-) + Ubiquinone-8 => Oxaloacetate + Ubiquinol-8  (unknownCompartment1)
   Genes: 511145.12.peg.2299_org1

22. malic enzyme (NAD)
   (S)-malate(2-) + NAD+ => CO2 + NADH + pyruvate  (unknownCompartment1)
   Genes: 511145.12.peg.1546_org1

23. aconitase (half-reaction A, Citrate hydro-lyase)
   Citrate <=> cis-Aconitate + H2O  (unknownCompartment1)
   Genes: 511145.12.peg.120_org1 or 511145.12.peg.1327_org1

24. Citrate Lyase
   Citrate => acetate + Oxaloacetate  (unknownCompartment1)
   Genes: 511145.12.peg.645_org1 and 511145.12.peg.646_org1 and 511145.12.peg.647_org1

25. succinate dehyrdogenase
   FADH2 + Ubiquinone-8 <=> FAD + Ubiquinol-8  (unknownCompartment1)
   Genes: (511145.12.peg.4287_org1 and 511145.12.peg.4288_org1) or (511145.12.peg.751_org1 and 511145.12.peg.752_org1 and 511145.12.peg.753_org1 and 511145.12.peg.754_org1)

26. Citrate Lyase
   Citrate => acetate + Oxaloacetate  (unknownCompartment2)
   Genes: 644042.15.peg.931_org2 or 644042.15.peg.930_org2 or 644042.15.peg.932_org2

27. phosphoenolpyruvate carboxykinase
   ATP + Oxaloacetate <=> ADP + CO2 + Phosphoenolpyruvate  (unknownCompartment2)
   Genes: 644042.15.peg.2818_org2

28. fumarate reductase
   Fumarate + Menaquinol 8 => Menaquinone 8 + Succinate  (unknownCompartment2)
   Genes: 644042.15.peg.2882_org2 or 644042.15.peg.1217_org2 or 644042.15.peg.805_org2 or 644042.15.peg.64_org2 or 644042.15.peg.935_org2

29. fumarate reductase
   2-Demethylmenaquinol 8 + Fumarate => 2-Demethylmenaquinone 8 + Succinate  (unknownCompartment2)
   Genes: 644042.15.peg.2882_org2 or 644042.15.peg.1217_org2 or 644042.15.peg.805_org2 or 644042.15.peg.64_org2 or 644042.15.peg.935_org2

30. fumarate reductase
   Fumarate + Ubiquinol-8 => Ubiquinone-8 + Succinate  (unknownCompartment2)

31. Fumarase
   Fumarate + H2O <=> (S)-malate(2-)  (unknownCompartment2)
   Genes: 644042.15.peg.934_org2

32. malic enzyme (NAD)
   (S)-malate(2-) + NAD+ => CO2 + NADH + pyruvate  (unknownCompartment2)
   Genes: 644042.15.peg.939_org2

33. pyruvate carboxylase
   ATP + Bicarbonate + pyruvate => ADP + H+ + Oxaloacetate + phosphate  (unknownCompartment2)
   Genes: 644042.15.peg.1838_org2

Genes: 511145.12.peg.756_org1, 511145.12.peg.120_org1, 511145.12.peg.1327_org1, 511145.12.peg.645_org1, 511145.12.peg.646_org1, 511145.12.peg.647_org1, 511145.12.peg.4285_org1, 511145.12.peg.4286_org1, 511145.12.peg.4287_org1, 511145.12.peg.4288_org1, 511145.12.peg.751_org1, 511145.12.peg.752_org1, 511145.12.peg.753_org1, 511145.12.peg.754_org1, 511145.12.peg.1682_org1, 511145.12.peg.1683_org1, 511145.12.peg.4253_org1, 511145.12.peg.1183_org1, 511145.12.peg.4127_org1, 511145.12.peg.2299_org1, 511145.12.peg.3333_org1, 511145.12.peg.828_org1, 511145.12.peg.1546_org1, 511145.12.peg.750_org1, 511145.12.peg.758_org1, 511145.12.peg.759_org1, 511145.12.peg.757_org1, 644042.15.peg.931_org2, 644042.15.peg.930_org2, 644042.15.peg.932_org2, 644042.15.peg.2882_org2, 644042.15.peg.1217_org2, 644042.15.peg.805_org2, 644042.15.peg.64_org2, 644042.15.peg.935_org2, 644042.15.peg.934_org2, 644042.15.peg.939_org2, 644042.15.peg.1838_org2, 644042.15.peg.2818_org2